Pyruvate metabolism in Lactobacillus crispatus
Subsystem of Lactobacillus crispatus MV-3A-US (Tjmoutinho/Lactobacillus), a genome-scale metabolic model of Lactobacillus crispatus. It holds 8 reactions and 8 genes.
The model file names no subsystems; reactions are grouped by the subsystem or pathway that their identifiers have in BiGG, VMH, KEGG or MetaCyc, so a group may be only a fragment of its pathway.

reaction | equation | compartment | EC | gene rule | PMID
(R)-Lactate:ferricytochrome-c 2-oxidoreductase | 2 Cytochrome c3+ + D-Lactate <=> Pyruvate + 2 H+ + 2 Cytochrome c2+ | cytosol | 1.1.2.4 | 575597_._3_._peg_._2054 | -
Pyruvate:oxygen 2-oxidoreductase (phosphorylating) | O2 + Phosphate + Pyruvate + H+ => CO2 + H2O2 + Acetylphosphate | cytosol | 1.2.3.3 | 575597_._3_._peg_._456 | -
ATP:pyruvate,water phosphotransferase | H2O + ATP + Pyruvate => Phosphate + AMP + Phosphoenolpyruvate + 3 H+ | cytosol | 2.7.9.2 | 575597_._3_._peg_._2039 | -
phosphate:oxaloacetate carboxy-lyase (adding phosphate;phosphoenolpyruvate-forming) | Phosphate + Oxaloacetate + H+ <=> H2O + CO2 + Phosphoenolpyruvate | cytosol | 4.1.1.31 | 575597_._3_._peg_._400 | -
(R)-Lactate:NAD+ oxidoreductase | NAD + D-Lactate <=> NADH + Pyruvate + H+ | cytosol | 1.1.1.28 | 575597_._3_._peg_._2054 or 575597_._3_._peg_._2054 | -
(S)-Lactate:ferricytochrome-c 2-oxidoreductase | 2 Cytochrome c3+ + L-Lactate <=> Pyruvate + 2 H+ + 2 Cytochrome c2+ | cytosol | 1.1.2.3 | 575597_._3_._peg_._1520 or 575597_._3_._peg_._1673 or 575597_._3_._peg_._82 | -
oxaloacetate carboxy-lyase (pyruvate-forming) | Oxaloacetate + H+ => CO2 + Pyruvate | cytosol | 1.1.1.38, 1.1.1.40, 4.1.1.112 | 575597_._3_._peg_._713 | -
Pyruvaldehyde:NAD+ oxidoreductase | H2O + NAD + 2-Oxopropanal => NADH + Pyruvate + 2 H+ | cytosol | 1.2.1.22, 1.2.1.23, 1.2.1.3 | - | -

Genes: 575597_._3_._peg_._456, 575597_._3_._peg_._2054, 575597_._3_._peg_._2039, 575597_._3_._peg_._400, 575597_._3_._peg_._713, 575597_._3_._peg_._1520, 575597_._3_._peg_._1673, 575597_._3_._peg_._82